Cardiolipin Biosynthesis CL(10:0/14:0/20:0/26:1(11Z)) (PW004196)

Organism: Saccharomyces cerevisiae S288C
Source: YMDB

Reactions of these enzymes among the pathway's metabolites:
1. PA(10:0/14:0) + Hydrogen Ion + Cytidine triphosphate => Pyrophosphate + CDP-DG(10:0/14:0); enzyme: Phosphatidate cytidylyltransferase (CDS1), Phosphatidate cytidylyltransferase, mitochondrial (TAM41)
2. CDP-DG(10:0/14:0) + Glycerol 3-phosphate => PGP(16:0/16:0) + Hydrogen Ion + Cytidine monophosphate; enzyme: CDP-diacylglycerol--glycerol-3-phosphate 3-phosphatidyltransferase (PGS1)
3. PGP(16:0/16:0) + water => phosphate + PG(16:0/16:0); enzyme: Phosphatidylglycerophosphatase GEP4, mitochondrial (GEP4)
4. PG(16:0/16:0) + CDP-DG(20:0/26:1(11Z)) => Cytidine monophosphate + Hydrogen Ion + CL(10:0/14:0/20:0/26:1(11Z)); enzyme: Cardiolipin synthase (CRD1)
5. CL(10:0/14:0/20:0/26:1(11Z)) => 1-MLCL(0:0/10:0/14:0/20:0); enzyme: Cld1p (N1P9W4)
6. 2-MLCL(10:0/14:0/20:0/0:0) => CL(10:0/14:0/20:0/26:1(11Z)); enzyme: Taz1p (N1NWI7)

Proteins:
Probable 1-acyl-sn-glycerol-3-phosphate acyltransferase (SLC1, YDL052C, P33333); Glycerol-3-phosphate O-acyltransferase 1 (GPT1, YBL011W, P32784); Glycerol-3-phosphate O-acyltransferase 2 (GPT2, YKR067W, P36148); Lysophospholipid acyltransferase (ALE1, YOR175C, Q08548); CDP-diacylglycerol--glycerol-3-phosphate 3-phosphatidyltransferase (PGS1, YCL004W, P25578); Phosphatidate cytidylyltransferase (CDS1, YBR029C, P38221); Cardiolipin synthase (CRD1, YDL142C, Q07560); Lipase 5 (TGL5, YOR081C, Q12043); Lipase 4 (TGL4, YKR089C, P36165); Phosphatidylglycerophosphatase GEP4, mitochondrial (GEP4, YHR100C, P38812); Taz1p (N1NWI7); Cld1p (N1P9W4); Mitochondrial distribution and morphology protein 35 (MDM35, YKL053C-A, O60200); Mitochondrial distribution and morphology protein 10 (MDM10, YAL010C, P18409); Maintenance of mitochondrial morphology protein 1 (MMM1, YLL006W, P41800); Mitochondrial distribution and morphology protein 34 (MDM34, YGL219C, P53083); Phosphatidate cytidylyltransferase, mitochondrial (TAM41, YGR046W, P53230); Protein UPS1, mitochondrial (UPS1, YLR193C, Q05776); Lysophosphatidic acid:oleoyl-CoA acyltransferase 1 (LOA1, YPR139C, Q06508); Mitochondrial distribution and morphology protein 12 (MDM12, YOL009C, Q92328)

Metabolites:
Coenzyme A; Glycerol 3-phosphate; Pyrophosphate; LPA(16:0/0:0); Cytidine triphosphate; Palmityl-CoA; Dihydroxyacetone phosphate; Cytidine monophosphate; NADPH; NADP; hexadec-2-enoyl-CoA; palmitoyl-CoA; hydron; water; phosphate; PA(16:0/16:1(9Z)); CL(10:0/14:0/20:0/26:1(11Z)); 1-MLCL(0:0/10:0/14:0/20:0); 2-MLCL(10:0/14:0/20:0/0:0); CDP-DG(10:0/14:0); CDP-DG(20:0/26:1(11Z)); PA(10:0/14:0); PGP(16:0/16:0); PG(16:0/16:0); Glycerone phosphate